Nicotinate and nicotinamide metabolism in Neisseria meningitidis serogroup A / serotype 4A (strain Z2491)
Subsystem of Path2Models BMID000000141916, a genome-scale metabolic model of Neisseria meningitidis serogroup A / serotype 4A (strain Z2491). It holds 20 reactions and 22 genes.
The model assigns no subsystems; reactions are grouped by the KEGG pathway of their KEGG reaction, so a group may be only a fragment of its pathway. Arrows are two-way because the pipeline did not curate directions.

- H(+) + hydrogen peroxide + Iminoaspartate <=> dioxygen + L-aspartate(1-) in the intracellular. L-aspartate:oxygen oxidoreductase (EC 1.4.3.16), encoded by NMA2092 or MetaCyc_GI3Q_1928_MONOMER.
- H(+) + H(+) + Iminoaspartate + NADPH <=> L-aspartate(1-) + NADP(+) in the intracellular. L-aspartate:NADP+ oxidoreductase (deaminating) (EC 1.4.1.21), encoded by NMA2092.
- H(+) + H(+) + NADH(2-) + Iminoaspartate <=> L-aspartate(1-) + NAD(+) in the intracellular. L-aspartate:NAD+ oxidoreductase (deaminating) (EC 1.4.1.21), encoded by NMA2092.
- H(+) + diphosphate(3-) + AMP + NAD(+) <=> NH4(+) + ATP + deamido-NAD(2-) in the intracellular. deamido-NAD+:ammonia ligase (AMP-forming) (EC 6.3.1.5, 6.3.5.1), encoded by NMA1576.
- H(+) + nicotinate beta-D-ribonucleotide + ATP <=> diphosphate(3-) + deamido-NAD(2-) in the intracellular. ATP:nicotinamide-nucleotide adenylyltransferase (EC 2.7.7.1, 2.7.7.18), encoded by NMA0416.
- H2O + ATP + deamido-NAD(2-) + L-glutamine zwitterion <=> H(+) + diphosphate(3-) + AMP + NAD(+) + L-glutamate in the intracellular. Deamido-NAD+:L-glutamine amido-ligase (AMP-forming) (EC 6.3.1.5, 6.3.5.1), encoded by NMA1576 or MetaCyc_GI3Q_1435_MONOMER.
- H(+) + ATP + beta-nicotinamide D-ribonucleotide <=> diphosphate(3-) + NAD(+) in the intracellular. ATP:nicotinamide-nucleotide adenylyltransferase (EC 2.7.7.1, 2.7.7.18), encoded by NMA0416.
- H(+) + NADP(+) + ADP <=> ATP + NAD(+) in the intracellular. ATP:NAD+ 2'-phosphotransferase (EC 2.7.1.23), encoded by NMA1017 or NMA1175 or NMA1177 or MetaCyc_GI3Q_941_MONOMER.
- NADPH + NAD(+) <=> NADH(2-) + NADP(+) in the intracellular. NADPH:NAD+ oxidoreductase (EC 1.6.1.1, 1.6.1.2), encoded by NMA1175 or NMA1177 or NMA1017 or MetaCyc_GI3Q_1088_MONOMER or MetaCyc_GI3Q_1090_MONOMER.
- H2O + NADP(+) <=> NAD(+) + phosphate in the intracellular. NADP+ 2'-phosphohydrolase (EC 3.1.3.-), no gene assigned.
- H2O + NAD(+) <=> H(+) + nicotinamide + ADP-D-ribose in the intracellular. NAD nucleosidase, mitochondrial (EC 3.2.2.5, 3.2.2.6, 3.5.1.-), no gene assigned.
- H2O + nicotinamide <=> NH4(+) + nicotinate in the intracellular. Nicotinamide amidohydrolase (EC 3.5.1.19), encoded by NMA0244 or MetaCyc_GI3Q_1097_MONOMER or MetaCyc_GI3Q_1197_MONOMER or MetaCyc_GI3Q_235_MONOMER.
- H(+) + nicotinate + 5-phosphoribosyl diphosphate <=> diphosphate(3-) + nicotinate beta-D-ribonucleotide in the intracellular. Nicotinate D-ribonucleotide:diphosphate phosphoribosyltransferase (EC 2.4.2.11), encoded by NMA1706 or MetaCyc_GI3Q_1551_MONOMER.
- 2 H(+) + 5-phosphoribosyl diphosphate + quinolinate(2-) <=> diphosphate(3-) + CO(2) + nicotinate beta-D-ribonucleotide in the intracellular. Nicotinate-nucleotide:pyrophosphate phosphoribosyltransferase (carboxylating) (EC 2.4.2.19), encoded by NMA2088 or MetaCyc_GI3Q_1924_MONOMER.
- nicotinate beta-D-ribonucleotide + H2O <=> beta-D-ribosylnicotinate + phosphate in the intracellular. Nicotinate D-ribonucleotide phosphohydrolase (EC 3.1.3.5), encoded by NMA1693.
- H2O + beta-nicotinamide D-ribonucleotide <=> NH4(+) + nicotinate beta-D-ribonucleotide in the intracellular. Nicotinamide-D-ribonucleotide amidohydrolase (EC 3.5.1.42), no gene assigned.
- H2O + beta-nicotinamide D-ribonucleotide <=> H(+) + nicotinamide + D-ribose 5-phosphate in the intracellular. Nicotinamide D-ribonucleotide phosphoribohydrolase (EC 3.2.2.14), no gene assigned.
- H2O + NAD(+) <=> 2 H(+) + AMP + beta-nicotinamide D-ribonucleotide in the intracellular. NAD+ phosphohydrolase (EC 3.6.1.22, 3.6.1.9, 6.5.1.2), no gene assigned.
- H2O + beta-nicotinamide D-ribonucleotide <=> beta-nicotinamide D-riboside + phosphate in the intracellular. Nicotinamide ribonucleotide phosphohydrolase (EC 3.1.3.5), encoded by NMA1693.
- Iminoaspartate + glycerone phosphate <=> 2 H2O + quinolinate(2-) + phosphate in the intracellular. glycerone phosphate:iminosuccinate alkyltransferase (cyclizing) (EC 2.5.1.72), encoded by NMA2090 or MetaCyc_GI3Q_1926_MONOMER.